# Metabolic pathways - Metabacillus endolithicus (part 1 of 7)
KEGG pathway menl01100
Organism: Metabacillus endolithicus (Prokaryotes > Bacteria > Bacilli > Metabacillus)
Derived from the reference map by orthology, which does not show that the pathway is active here.
Class: Pathway map

## Fatty acid biosynthesis, elongation (module M00083, complete in this genome)
(1) Acetyl-[acyl-carrier protein] + Malonyl-[acyl-carrier protein] <=> Acetoacetyl-[acp]. Acetyl-[acyl-carrier protein] + Malonyl-[acyl-carrier protein] <=> Acetoacetyl-[acp] + CO2 + Acyl-carrier protein (R04355, EC 2.3.1.179). Catalysed by 3-oxoacyl-[acyl-carrier-protein] synthase II: fabF (MVE64_02630), fabF (MVE64_18030).
(2) Acetoacetyl-[acp] <=> (3R)-3-Hydroxybutanoyl-[acyl-carrier protein]. (3R)-3-Hydroxybutanoyl-[acyl-carrier protein] + NADP+ <=> Acetoacetyl-[acp] + NADPH + H+ (R04533, EC 1.1.1.100). Catalysed by 3-oxoacyl-[acyl-carrier protein] reductase: fabG (MVE64_02680), MVE64_07095, MVE64_22090, MVE64_22160, fabG (MVE64_23420), MVE64_23935.
(3) (3R)-3-Hydroxybutanoyl-[acyl-carrier protein] <=> But-2-enoyl-[acyl-carrier protein]. (3R)-3-Hydroxybutanoyl-[acyl-carrier protein] <=> But-2-enoyl-[acyl-carrier protein] + H2O (R04428, EC 4.2.1.59). Catalysed by 3-hydroxyacyl-[acyl-carrier-protein] dehydratase: fabZ (MVE64_02395), fabZ (MVE64_11940).
(4) But-2-enoyl-[acyl-carrier protein] <=> Butyryl-[acp]. Butyryl-[acp] + NAD+ <=> But-2-enoyl-[acyl-carrier protein] + NADH + H+ (R04429, EC 1.3.1.9). Catalysed by enoyl-[acyl-carrier protein] reductase I: fabI (MVE64_18220). Alternatively: Butyryl-[acp] + NADP+ <=> But-2-enoyl-[acyl-carrier protein] + NADPH + H+ (R04430, EC 1.3.1.10, 1.3.1.104). Catalysed by enoyl-[acyl-carrier protein] reductase I: fabI; enoyl-[acyl-carrier protein] reductase III: fabL (MVE64_16440).
(5) Butyryl-[acp] + Malonyl-[acyl-carrier protein] <=> 3-Oxohexanoyl-[acp]. Butyryl-[acp] + Malonyl-[acyl-carrier protein] <=> 3-Oxohexanoyl-[acp] + CO2 + Acyl-carrier protein (R04952, EC 2.3.1.179). Catalysed by 3-oxoacyl-[acyl-carrier-protein] synthase II: fabF.
(6) 3-Oxohexanoyl-[acp] <=> (3R)-3-Hydroxyhexanoyl-[acyl-carrier protein]. (3R)-3-Hydroxyhexanoyl-[acyl-carrier protein] + NADP+ <=> 3-Oxohexanoyl-[acp] + NADPH + H+ (R04953, EC 1.1.1.100). Catalysed by 3-oxoacyl-[acyl-carrier protein] reductase: fabG, MVE64_07095, MVE64_22090, MVE64_22160, MVE64_23935.
(7) (3R)-3-Hydroxyhexanoyl-[acyl-carrier protein] <=> trans-Hex-2-enoyl-[acp]. (3R)-3-Hydroxyhexanoyl-[acyl-carrier protein] <=> trans-Hex-2-enoyl-[acp] + H2O (R04954, EC 4.2.1.59). Catalysed by 3-hydroxyacyl-[acyl-carrier-protein] dehydratase: fabZ.
(8) trans-Hex-2-enoyl-[acp] <=> Hexanoyl-[acp]. Hexanoyl-[acp] + NAD+ <=> trans-Hex-2-enoyl-[acp] + NADH + H+ (R04955, EC 1.3.1.9). Catalysed by enoyl-[acyl-carrier protein] reductase I: fabI. Alternatively: Hexanoyl-[acp] + NADP+ <=> trans-Hex-2-enoyl-[acp] + NADPH + H+ (R04956, EC 1.3.1.10, 1.3.1.104). Catalysed by enoyl-[acyl-carrier protein] reductase I: fabI; enoyl-[acyl-carrier protein] reductase III: fabL.
(9) Hexanoyl-[acp] + Malonyl-[acyl-carrier protein] <=> 3-Oxooctanoyl-[acp]. Hexanoyl-[acp] + Malonyl-[acyl-carrier protein] <=> 3-Oxooctanoyl-[acp] + CO2 + Acyl-carrier protein (R04957, EC 2.3.1.179). Catalysed by 3-oxoacyl-[acyl-carrier-protein] synthase II: fabF.
(10) 3-Oxooctanoyl-[acp] <=> (3R)-3-Hydroxyoctanoyl-[acyl-carrier protein]. (3R)-3-Hydroxyoctanoyl-[acyl-carrier protein] + NADP+ <=> 3-Oxooctanoyl-[acp] + NADPH + H+ (R04536, EC 1.1.1.100). Catalysed by 3-oxoacyl-[acyl-carrier protein] reductase: fabG, MVE64_07095, MVE64_22090, MVE64_22160, MVE64_23935.
(11) (3R)-3-Hydroxyoctanoyl-[acyl-carrier protein] <=> trans-Oct-2-enoyl-[acp]. (3R)-3-Hydroxyoctanoyl-[acyl-carrier protein] <=> trans-Oct-2-enoyl-[acp] + H2O (R04537, EC 4.2.1.59). Catalysed by 3-hydroxyacyl-[acyl-carrier-protein] dehydratase: fabZ.
(12) trans-Oct-2-enoyl-[acp] <=> Octanoyl-[acp]. Octanoyl-[acp] + NAD+ <=> trans-Oct-2-enoyl-[acp] + NADH + H+ (R04958, EC 1.3.1.9). Catalysed by enoyl-[acyl-carrier protein] reductase I: fabI. Alternatively: Octanoyl-[acp] + NADP+ <=> trans-Oct-2-enoyl-[acp] + NADPH + H+ (R04959, EC 1.3.1.10, 1.3.1.104). Catalysed by enoyl-[acyl-carrier protein] reductase I: fabI; enoyl-[acyl-carrier protein] reductase III: fabL.
(13) Octanoyl-[acp] + Malonyl-[acyl-carrier protein] <=> 3-Oxodecanoyl-[acp]. Octanoyl-[acp] + Malonyl-[acyl-carrier protein] <=> 3-Oxodecanoyl-[acp] + CO2 + Acyl-carrier protein (R04960, EC 2.3.1.179). Catalysed by 3-oxoacyl-[acyl-carrier-protein] synthase II: fabF.
(14) 3-Oxodecanoyl-[acp] <=> (3R)-3-Hydroxydecanoyl-[acyl-carrier protein]. (3R)-3-Hydroxydecanoyl-[acyl-carrier protein] + NADP+ <=> 3-Oxodecanoyl-[acp] + NADPH (R04534, EC 1.1.1.100). Catalysed by 3-oxoacyl-[acyl-carrier protein] reductase: fabG, MVE64_07095, MVE64_22090, MVE64_22160, MVE64_23935.
(15) (3R)-3-Hydroxydecanoyl-[acyl-carrier protein] <=> trans-Dec-2-enoyl-[acp]. (3R)-3-Hydroxydecanoyl-[acyl-carrier protein] <=> trans-Dec-2-enoyl-[acp] + H2O (R04535, EC 4.2.1.59). Catalysed by 3-hydroxyacyl-[acyl-carrier-protein] dehydratase: fabZ.
(16) trans-Dec-2-enoyl-[acp] <=> Decanoyl-[acp]. Decanoyl-[acp] + NAD+ <=> trans-Dec-2-enoyl-[acp] + NADH + H+ (R04961, EC 1.3.1.9). Catalysed by enoyl-[acyl-carrier protein] reductase I: fabI. Alternatively: Decanoyl-[acp] + NADP+ <=> trans-Dec-2-enoyl-[acp] + NADPH + H+ (R04962, EC 1.3.1.10, 1.3.1.104). Catalysed by enoyl-[acyl-carrier protein] reductase I: fabI; enoyl-[acyl-carrier protein] reductase III: fabL.
(17) Decanoyl-[acp] + Malonyl-[acyl-carrier protein] <=> 3-Oxododecanoyl-[acp]. Decanoyl-[acp] + Malonyl-[acyl-carrier protein] <=> 3-Oxododecanoyl-[acp] + CO2 + Acyl-carrier protein (R04963, EC 2.3.1.179). Catalysed by 3-oxoacyl-[acyl-carrier-protein] synthase II: fabF.
(18) 3-Oxododecanoyl-[acp] <=> (3R)-3-Hydroxydodecanoyl-[acyl-carrier protein]. (3R)-3-Hydroxydodecanoyl-[acyl-carrier protein] + NADP+ <=> 3-Oxododecanoyl-[acp] + NADPH + H+ (R04964, EC 1.1.1.100). Catalysed by 3-oxoacyl-[acyl-carrier protein] reductase: fabG, MVE64_07095, MVE64_22090, MVE64_22160, MVE64_23935.
(19) (3R)-3-Hydroxydodecanoyl-[acyl-carrier protein] <=> trans-Dodec-2-enoyl-[acp]. (3R)-3-Hydroxydodecanoyl-[acyl-carrier protein] <=> trans-Dodec-2-enoyl-[acp] + H2O (R04965, EC 4.2.1.59). Catalysed by 3-hydroxyacyl-[acyl-carrier-protein] dehydratase: fabZ.
(20) trans-Dodec-2-enoyl-[acp] <=> Dodecanoyl-[acyl-carrier protein]. Dodecanoyl-[acyl-carrier protein] + NAD+ <=> trans-Dodec-2-enoyl-[acp] + NADH + H+ (R04724, EC 1.3.1.9). Catalysed by enoyl-[acyl-carrier protein] reductase I: fabI. Alternatively: Dodecanoyl-[acyl-carrier protein] + NADP+ <=> trans-Dodec-2-enoyl-[acp] + NADPH + H+ (R04725, EC 1.3.1.10, 1.3.1.104). Catalysed by enoyl-[acyl-carrier protein] reductase I: fabI; enoyl-[acyl-carrier protein] reductase III: fabL.
(21) Dodecanoyl-[acyl-carrier protein] + Malonyl-[acyl-carrier protein] <=> 3-Oxotetradecanoyl-[acp]. Dodecanoyl-[acyl-carrier protein] + Malonyl-[acyl-carrier protein] <=> 3-Oxotetradecanoyl-[acp] + CO2 + Acyl-carrier protein (R04726, EC 2.3.1.179). Catalysed by 3-oxoacyl-[acyl-carrier-protein] synthase II: fabF.
(22) 3-Oxotetradecanoyl-[acp] <=> (3R)-3-Hydroxytetradecanoyl-[acyl-carrier protein]. (3R)-3-Hydroxytetradecanoyl-[acyl-carrier protein] + NADP+ <=> 3-Oxotetradecanoyl-[acp] + NADPH + H+ (R04566, EC 1.1.1.100). Catalysed by 3-oxoacyl-[acyl-carrier protein] reductase: fabG, MVE64_07095, MVE64_22090, MVE64_22160, MVE64_23935.
(23) (3R)-3-Hydroxytetradecanoyl-[acyl-carrier protein] <=> trans-Tetradec-2-enoyl-[acp]. (3R)-3-Hydroxytetradecanoyl-[acyl-carrier protein] <=> trans-Tetradec-2-enoyl-[acp] + H2O (R04568, EC 4.2.1.59). Catalysed by 3-hydroxyacyl-[acyl-carrier-protein] dehydratase: fabZ.
(24) trans-Tetradec-2-enoyl-[acp] <=> Tetradecanoyl-[acp]. Tetradecanoyl-[acp] + NAD+ <=> trans-Tetradec-2-enoyl-[acp] + NADH + H+ (R04966, EC 1.3.1.9). Catalysed by enoyl-[acyl-carrier protein] reductase I: fabI. Alternatively: Tetradecanoyl-[acp] + NADP+ <=> trans-Tetradec-2-enoyl-[acp] + NADPH + H+ (R04967, EC 1.3.1.10, 1.3.1.104). Catalysed by enoyl-[acyl-carrier protein] reductase I: fabI; enoyl-[acyl-carrier protein] reductase III: fabL.
(25) Tetradecanoyl-[acp] + Malonyl-[acyl-carrier protein] <=> 3-Oxohexadecanoyl-[acp]. Tetradecanoyl-[acp] + Malonyl-[acyl-carrier protein] <=> 3-Oxohexadecanoyl-[acp] + CO2 + Acyl-carrier protein (R04968, EC 2.3.1.179). Catalysed by 3-oxoacyl-[acyl-carrier-protein] synthase II: fabF.
(26) 3-Oxohexadecanoyl-[acp] <=> (3R)-3-Hydroxypalmitoyl-[acyl-carrier protein]. (3R)-3-Hydroxypalmitoyl-[acyl-carrier protein] + NADP+ <=> 3-Oxohexadecanoyl-[acp] + NADPH + H+ (R04543, EC 1.1.1.100). Catalysed by 3-oxoacyl-[acyl-carrier protein] reductase: fabG, MVE64_07095, MVE64_22090, MVE64_22160, MVE64_23935.
(27) (3R)-3-Hydroxypalmitoyl-[acyl-carrier protein] <=> trans-Hexadec-2-enoyl-[acp]. (3R)-3-Hydroxypalmitoyl-[acyl-carrier protein] <=> trans-Hexadec-2-enoyl-[acp] + H2O (R04544, EC 4.2.1.59). Catalysed by 3-hydroxyacyl-[acyl-carrier-protein] dehydratase: fabZ.
(28) trans-Hexadec-2-enoyl-[acp] <=> Hexadecanoyl-[acp]. Hexadecanoyl-[acp] + NAD+ <=> trans-Hexadec-2-enoyl-[acp] + NADH + H+ (R04969, EC 1.3.1.9). Catalysed by enoyl-[acyl-carrier protein] reductase I: fabI. Alternatively: Hexadecanoyl-[acp] + NADP+ <=> trans-Hexadec-2-enoyl-[acp] + NADPH + H+ (R04970, EC 1.3.1.10, 1.3.1.104). Catalysed by enoyl-[acyl-carrier protein] reductase I: fabI; enoyl-[acyl-carrier protein] reductase III: fabL.

## beta-Oxidation (module M00087, complete in this genome)
(1) Palmitoyl-CoA <=> trans-Hexadec-2-enoyl-CoA. Palmitoyl-CoA + FAD <=> trans-Hexadec-2-enoyl-CoA + FADH2 (R01279, EC 1.3.8.7). Catalysed by acyl-CoA dehydrogenase: MVE64_02685, MVE64_22115.
(2) trans-Hexadec-2-enoyl-CoA <=> (S)-3-Hydroxyhexadecanoyl-CoA. (S)-3-Hydroxyhexadecanoyl-CoA <=> trans-Hexadec-2-enoyl-CoA + H2O (R04738, EC 4.2.1.17). Catalysed by enoyl-CoA hydratase: MVE64_06795.
(3) (S)-3-Hydroxyhexadecanoyl-CoA <=> 3-Oxopalmitoyl-CoA. (S)-3-Hydroxyhexadecanoyl-CoA + NAD+ <=> 3-Oxopalmitoyl-CoA + NADH + H+ (R04737, EC 1.1.1.35). Catalysed by 3-hydroxyacyl-CoA dehydrogenase: MVE64_08970.
(4) 3-Oxopalmitoyl-CoA <=> Tetradecanoyl-CoA + Acetyl-CoA. Tetradecanoyl-CoA + Acetyl-CoA <=> CoA + 3-Oxopalmitoyl-CoA (R03991, EC 2.3.1.16). Catalysed by acetyl-CoA acyltransferase: MVE64_08965.
(5) Tetradecanoyl-CoA <=> trans-Tetradec-2-enoyl-CoA. Tetradecanoyl-CoA + FAD <=> trans-Tetradec-2-enoyl-CoA + FADH2 (R03990, EC 1.3.8.7). Catalysed by acyl-CoA dehydrogenase: MVE64_02685, MVE64_22115.
(6) trans-Tetradec-2-enoyl-CoA <=> (S)-3-Hydroxytetradecanoyl-CoA. (S)-3-Hydroxytetradecanoyl-CoA <=> trans-Tetradec-2-enoyl-CoA + H2O (R04740, EC 4.2.1.17). Catalysed by enoyl-CoA hydratase: MVE64_06795.
(7) (S)-3-Hydroxytetradecanoyl-CoA <=> 3-Oxotetradecanoyl-CoA. (S)-3-Hydroxytetradecanoyl-CoA + NAD+ <=> 3-Oxotetradecanoyl-CoA + NADH (R04739, EC 1.1.1.35). Catalysed by 3-hydroxyacyl-CoA dehydrogenase: MVE64_08970.
(8) 3-Oxotetradecanoyl-CoA <=> Lauroyl-CoA + Acetyl-CoA. Lauroyl-CoA + Acetyl-CoA <=> CoA + 3-Oxotetradecanoyl-CoA (R03858, EC 2.3.1.16). Catalysed by acetyl-CoA acyltransferase: MVE64_08965.
(9) Lauroyl-CoA <=> 2-trans-Dodecenoyl-CoA. Lauroyl-CoA + FAD <=> 2-trans-Dodecenoyl-CoA + FADH2 (R03857, EC 1.3.8.7). Catalysed by acyl-CoA dehydrogenase: MVE64_02685, MVE64_22115.
(10) 2-trans-Dodecenoyl-CoA <=> (S)-3-Hydroxydodecanoyl-CoA. (S)-3-Hydroxydodecanoyl-CoA <=> 2-trans-Dodecenoyl-CoA + H2O (R04170, EC 4.2.1.17). Catalysed by enoyl-CoA hydratase: MVE64_06795.
(11) (S)-3-Hydroxydodecanoyl-CoA <=> 3-Oxododecanoyl-CoA. (S)-3-Hydroxydodecanoyl-CoA + NAD+ <=> 3-Oxododecanoyl-CoA + NADH + H+ (R04741, EC 1.1.1.35). Catalysed by 3-hydroxyacyl-CoA dehydrogenase: MVE64_08970.
(12) 3-Oxododecanoyl-CoA <=> Decanoyl-CoA + Acetyl-CoA. Decanoyl-CoA + Acetyl-CoA <=> CoA + 3-Oxododecanoyl-CoA (R04742, EC 2.3.1.16). Catalysed by acetyl-CoA acyltransferase: MVE64_08965.
(13) Decanoyl-CoA <=> trans-Dec-2-enoyl-CoA. Decanoyl-CoA + FAD <=> trans-Dec-2-enoyl-CoA + FADH2 (R04754, EC 1.3.8.7). Catalysed by acyl-CoA dehydrogenase: MVE64_02685, MVE64_22115.
(14) trans-Dec-2-enoyl-CoA <=> (S)-Hydroxydecanoyl-CoA. (S)-Hydroxydecanoyl-CoA <=> trans-Dec-2-enoyl-CoA + H2O (R04744, EC 4.2.1.17). Catalysed by enoyl-CoA hydratase: MVE64_06795.
(15) (S)-Hydroxydecanoyl-CoA <=> 3-Oxodecanoyl-CoA. (S)-Hydroxydecanoyl-CoA + NAD+ <=> 3-Oxodecanoyl-CoA + NADH + H+ (R04743, EC 1.1.1.35). Catalysed by 3-hydroxyacyl-CoA dehydrogenase: MVE64_08970.
(16) 3-Oxodecanoyl-CoA <=> Octanoyl-CoA + Acetyl-CoA. Octanoyl-CoA + Acetyl-CoA <=> CoA + 3-Oxodecanoyl-CoA (R03778, EC 2.3.1.16). Catalysed by acetyl-CoA acyltransferase: MVE64_08965.
(17) Octanoyl-CoA <=> trans-Oct-2-enoyl-CoA. Octanoyl-CoA + FAD <=> trans-Oct-2-enoyl-CoA + FADH2 (R03777, EC 1.3.8.7). Catalysed by acyl-CoA dehydrogenase: MVE64_02685, MVE64_22115.
(18) trans-Oct-2-enoyl-CoA <=> (S)-3-Hydroxyoctanoyl-CoA. (S)-3-Hydroxyoctanoyl-CoA <=> trans-Oct-2-enoyl-CoA + H2O (R04746, EC 4.2.1.17). Catalysed by enoyl-CoA hydratase: MVE64_06795.
(19) (S)-3-Hydroxyoctanoyl-CoA <=> 3-Oxooctanoyl-CoA. (S)-3-Hydroxyoctanoyl-CoA + NAD+ <=> 3-Oxooctanoyl-CoA + NADH + H+ (R04745, EC 1.1.1.35). Catalysed by 3-hydroxyacyl-CoA dehydrogenase: MVE64_08970.
(20) 3-Oxooctanoyl-CoA <=> Hexanoyl-CoA + Acetyl-CoA. Hexanoyl-CoA + Acetyl-CoA <=> CoA + 3-Oxooctanoyl-CoA (R04747, EC 2.3.1.16). Catalysed by acetyl-CoA acyltransferase: MVE64_08965.
(21) Hexanoyl-CoA <=> trans-Hex-2-enoyl-CoA. Hexanoyl-CoA + FAD <=> trans-Hex-2-enoyl-CoA + FADH2 (R04751, EC 1.3.8.7). Catalysed by acyl-CoA dehydrogenase: MVE64_02685, MVE64_22115.
(22) trans-Hex-2-enoyl-CoA <=> (S)-Hydroxyhexanoyl-CoA. Reaction R04749. No gene is listed for this step.
(23) (S)-Hydroxyhexanoyl-CoA <=> 3-Oxohexanoyl-CoA. (S)-Hydroxyhexanoyl-CoA + NAD+ <=> 3-Oxohexanoyl-CoA + NADH + H+ (R04748, EC 1.1.1.35). Catalysed by 3-hydroxyacyl-CoA dehydrogenase: MVE64_08970.
(24) 3-Oxohexanoyl-CoA <=> Butanoyl-CoA + Acetyl-CoA. Acetyl-CoA + Butanoyl-CoA <=> CoA + 3-Oxohexanoyl-CoA (R01177, EC 2.3.1.16, 2.3.1.9). Catalysed by acetyl-CoA C-acetyltransferase: MVE64_02700, MVE64_12380, MVE64_17665, MVE64_19770; acetyl-CoA acyltransferase: MVE64_08965.
(25) Butanoyl-CoA <=> Crotonoyl-CoA. Butanoyl-CoA + FAD <=> FADH2 + Crotonoyl-CoA (R01175, EC 1.3.8.7). Catalysed by acyl-CoA dehydrogenase: MVE64_02685, MVE64_22115.
(26) Crotonoyl-CoA <=> (S)-3-Hydroxybutanoyl-CoA. (S)-3-Hydroxybutanoyl-CoA <=> Crotonoyl-CoA + H2O (R03026, EC 4.2.1.150, 4.2.1.17). Catalysed by short-chain-enoyl-CoA hydratase: MVE64_02455, MVE64_19595; enoyl-CoA hydratase: MVE64_06795.
(27) (S)-3-Hydroxybutanoyl-CoA <=> Acetoacetyl-CoA. (S)-3-Hydroxybutanoyl-CoA + NAD+ <=> Acetoacetyl-CoA + NADH + H+ (R01975, EC 1.1.1.35). Catalysed by 3-hydroxyacyl-CoA dehydrogenase: MVE64_08970.
(28) Acetoacetyl-CoA <=> Acetyl-CoA. 2 Acetyl-CoA <=> CoA + Acetoacetyl-CoA (R00238, EC 2.3.1.16, 2.3.1.9). Catalysed by acetyl-CoA C-acetyltransferase: MVE64_02700, MVE64_12380, MVE64_17665, MVE64_19770; acetyl-CoA acyltransferase: MVE64_08965.

## Valine/isoleucine biosynthesis, pyruvate => valine / 2-oxobutanoate => isoleucine (module M00019, complete in this genome)
(1) Pyruvate <=> (S)-2-Acetolactate. (S)-2-Acetolactate + CO2 <=> 2 Pyruvate (R00226, EC 2.2.1.6). Catalysed by acetolactate synthase I/II/III large subunit: ilvB (MVE64_06640), MVE64_21590; acetolactate synthase I/III small subunit: ilvN (MVE64_06635).
(2) (S)-2-Acetolactate <=> 3-Hydroxy-3-methyl-2-oxobutanoic acid (R05071, EC 1.1.1.86). Catalysed by ketol-acid reductoisomerase: ilvC (MVE64_06630).
(3) 3-Hydroxy-3-methyl-2-oxobutanoic acid => (R)-2,3-Dihydroxy-3-methylbutanoate. (R)-2,3-Dihydroxy-3-methylbutanoate + NADP+ <=> 3-Hydroxy-3-methyl-2-oxobutanoic acid + NADPH + H+ (R04440, EC 1.1.1.86). Catalysed by ketol-acid reductoisomerase: ilvC.
* Alternative to steps 2-3: (S)-2-Acetolactate => (R)-2,3-Dihydroxy-3-methylbutanoate. (R)-2,3-Dihydroxy-3-methylbutanoate + NADP+ <=> (S)-2-Acetolactate + NADPH + H+ (R04439, EC 1.1.1.86). Catalysed by ketol-acid reductoisomerase: ilvC.
(4) (R)-2,3-Dihydroxy-3-methylbutanoate <=> 3-Methyl-2-oxobutanoic acid. (R)-2,3-Dihydroxy-3-methylbutanoate <=> 3-Methyl-2-oxobutanoic acid + H2O (R04441, EC 4.2.1.9). Catalysed by dihydroxy-acid dehydratase: ilvD (MVE64_03645), ilvD (MVE64_24790).
(5) 3-Methyl-2-oxobutanoic acid <=> L-Valine. L-Valine + 2-Oxoglutarate <=> 3-Methyl-2-oxobutanoic acid + L-Glutamate (R01214, EC 2.6.1.42). Catalysed by branched-chain amino acid aminotransferase: MVE64_02965, ilvE (MVE64_06645).
(6) New starting compound: 2-Oxobutanoate <=> (S)-2-Aceto-2-hydroxybutanoate. Pyruvate + 2-Oxobutanoate <=> (S)-2-Aceto-2-hydroxybutanoate + CO2 (R08648, EC 2.2.1.6). Catalysed by acetolactate synthase I/II/III large subunit: ilvB, MVE64_21590; acetolactate synthase I/III small subunit: ilvN.
(7) (S)-2-Aceto-2-hydroxybutanoate <=> (R)-3-Hydroxy-3-methyl-2-oxopentanoate (R05069, EC 1.1.1.86). Catalysed by ketol-acid reductoisomerase: ilvC.
(8) (R)-3-Hydroxy-3-methyl-2-oxopentanoate => (R)-2,3-Dihydroxy-3-methylpentanoate. (R)-2,3-Dihydroxy-3-methylpentanoate + NADP+ <=> (R)-3-Hydroxy-3-methyl-2-oxopentanoate + NADPH + H+ (R05068, EC 1.1.1.86). Catalysed by ketol-acid reductoisomerase: ilvC.
(9) (R)-2,3-Dihydroxy-3-methylpentanoate <=> (S)-3-Methyl-2-oxopentanoic acid. (R)-2,3-Dihydroxy-3-methylpentanoate <=> (S)-3-Methyl-2-oxopentanoic acid + H2O (R05070, EC 4.2.1.9). Catalysed by dihydroxy-acid dehydratase: ilvD.
(10) (S)-3-Methyl-2-oxopentanoic acid <=> L-Isoleucine. L-Isoleucine + 2-Oxoglutarate <=> (S)-3-Methyl-2-oxopentanoic acid + L-Glutamate (R02199, EC 2.6.1.42). Catalysed by branched-chain amino acid aminotransferase: MVE64_02965, ilvE.

## De novo purine biosynthesis, PRPP + glutamine => IMP (module M00048, complete in this genome)
(1) 5-Phospho-alpha-D-ribose 1-diphosphate + L-Glutamine <=> 5-Phosphoribosylamine. 5-Phosphoribosylamine + Diphosphate + L-Glutamate <=> L-Glutamine + 5-Phospho-alpha-D-ribose 1-diphosphate + H2O (R01072, EC 2.4.2.14). Catalysed by amidophosphoribosyltransferase: purF (MVE64_15130).
(2) 5-Phosphoribosylamine <=> 5'-Phosphoribosylglycinamide. ATP + 5-Phosphoribosylamine + Glycine <=> ADP + Orthophosphate + 5'-Phosphoribosylglycinamide (R04144, EC 6.3.4.13). Catalysed by phosphoribosylamine---glycine ligase: purD (MVE64_15150).
(3) 5'-Phosphoribosylglycinamide <=> 5'-Phosphoribosyl-N-formylglycinamide. 10-Formyltetrahydrofolate + 5'-Phosphoribosylglycinamide <=> Tetrahydrofolate + 5'-Phosphoribosyl-N-formylglycinamide (R04325, EC 2.1.2.2). Catalysed by phosphoribosylglycinamide formyltransferase 1: purN (MVE64_15140).
(4) 5'-Phosphoribosyl-N-formylglycinamide <=> 2-(Formamido)-N1-(5'-phosphoribosyl)acetamidine. ATP + 5'-Phosphoribosyl-N-formylglycinamide + L-Glutamine + H2O <=> ADP + Orthophosphate + 2-(Formamido)-N1-(5'-phosphoribosyl)acetamidine + L-Glutamate (R04463, EC 6.3.5.3). Catalysed by phosphoribosylformylglycinamidine synthase subunit PurS: purS (MVE64_15115); phosphoribosylformylglycinamidine synthase subunit PurQ / glutaminase: purQ (MVE64_15120); phosphoribosylformylglycinamidine synthase subunit PurL: purL (MVE64_15125).
(5) 2-(Formamido)-N1-(5'-phosphoribosyl)acetamidine <=> Aminoimidazole ribotide. ATP + 2-(Formamido)-N1-(5'-phosphoribosyl)acetamidine <=> ADP + Orthophosphate + Aminoimidazole ribotide (R04208, EC 6.3.3.1). Catalysed by phosphoribosylformylglycinamidine cyclo-ligase: purM (MVE64_15135).
(6) Aminoimidazole ribotide <=> 5-Carboxyamino-1-(5-phospho-D-ribosyl)imidazole. ATP + Aminoimidazole ribotide + HCO3- <=> ADP + Orthophosphate + 5-Carboxyamino-1-(5-phospho-D-ribosyl)imidazole (R07404, EC 6.3.4.18). Catalysed by 5-(carboxyamino)imidazole ribonucleotide synthase: purK (MVE64_15100).
(7) 5-Carboxyamino-1-(5-phospho-D-ribosyl)imidazole <=> 1-(5-Phospho-D-ribosyl)-5-amino-4-imidazolecarboxylate (R07405, EC 5.4.99.18). Catalysed by 5-(carboxyamino)imidazole ribonucleotide mutase: purE (MVE64_15095).
(8) 1-(5-Phospho-D-ribosyl)-5-amino-4-imidazolecarboxylate <=> 1-(5'-Phosphoribosyl)-5-amino-4-(N-succinocarboxamide)-imidazole. ATP + 1-(5-Phospho-D-ribosyl)-5-amino-4-imidazolecarboxylate + L-Aspartate <=> ADP + Orthophosphate + 1-(5'-Phosphoribosyl)-5-amino-4-(N-succinocarboxamide)-imidazole (R04591, EC 6.3.2.6). Catalysed by phosphoribosylaminoimidazole-succinocarboxamide synthase: MVE64_15110.
(9) 1-(5'-Phosphoribosyl)-5-amino-4-(N-succinocarboxamide)-imidazole <=> 1-(5'-Phosphoribosyl)-5-amino-4-imidazolecarboxamide. 1-(5'-Phosphoribosyl)-5-amino-4-(N-succinocarboxamide)-imidazole <=> Fumarate + 1-(5'-Phosphoribosyl)-5-amino-4-imidazolecarboxamide (R04559, EC 4.3.2.2). Catalysed by adenylosuccinate lyase: purB (MVE64_15105).
(10) 1-(5'-Phosphoribosyl)-5-amino-4-imidazolecarboxamide <=> 1-(5'-Phosphoribosyl)-5-formamido-4-imidazolecarboxamide. 10-Formyltetrahydrofolate + 1-(5'-Phosphoribosyl)-5-amino-4-imidazolecarboxamide <=> Tetrahydrofolate + 1-(5'-Phosphoribosyl)-5-formamido-4-imidazolecarboxamide (R04560, EC 2.1.2.3). Catalysed by phosphoribosylaminoimidazolecarboxamide formyltransferase / IMP cyclohydrolase: purH (MVE64_15145).
(11) 1-(5'-Phosphoribosyl)-5-formamido-4-imidazolecarboxamide <=> IMP. IMP + H2O <=> 1-(5'-Phosphoribosyl)-5-formamido-4-imidazolecarboxamide (R01127, EC 3.5.4.10). Catalysed by phosphoribosylaminoimidazolecarboxamide formyltransferase / IMP cyclohydrolase: purH.

## Lysine biosynthesis, acetyl-DAP pathway, aspartate => lysine (module M00525, complete in this genome)
(1) L-Aspartate <=> 4-Phospho-L-aspartate. ATP + L-Aspartate <=> ADP + 4-Phospho-L-aspartate (R00480, EC 2.7.2.4). Catalysed by aspartate kinase: MVE64_06770, dapG (MVE64_23865).
(2) 4-Phospho-L-aspartate <=> L-Aspartate 4-semialdehyde. L-Aspartate 4-semialdehyde + Orthophosphate + NADP+ <=> 4-Phospho-L-aspartate + NADPH + H+ (R02291, EC 1.2.1.11). Catalysed by aspartate-semialdehyde dehydrogenase: asd (MVE64_23860).
(3) L-Aspartate 4-semialdehyde <=> (2S,4S)-4-Hydroxy-2,3,4,5-tetrahydrodipicolinate. L-Aspartate 4-semialdehyde + Pyruvate <=> (2S,4S)-4-Hydroxy-2,3,4,5-tetrahydrodipicolinate + H2O (R10147, EC 4.3.3.7). Catalysed by 4-hydroxy-tetrahydrodipicolinate synthase: hpaI (MVE64_18465), dapA (MVE64_23870).
(4) (2S,4S)-4-Hydroxy-2,3,4,5-tetrahydrodipicolinate <=> 2,3,4,5-Tetrahydrodipicolinate. 2,3,4,5-Tetrahydrodipicolinate + NAD+ + H2O <=> (2S,4S)-4-Hydroxy-2,3,4,5-tetrahydrodipicolinate + NADH + H+ (R04198, EC 1.17.1.8). Catalysed by 4-hydroxy-tetrahydrodipicolinate reductase: dapB (MVE64_04040). Alternatively: 2,3,4,5-Tetrahydrodipicolinate + NADP+ + H2O <=> (2S,4S)-4-Hydroxy-2,3,4,5-tetrahydrodipicolinate + NADPH + H+ (R04199, EC 1.17.1.8). Catalysed by 4-hydroxy-tetrahydrodipicolinate reductase: dapB.
(5) 2,3,4,5-Tetrahydrodipicolinate <=> N-Acetyl-L-2-amino-6-oxopimelate. 2,3,4,5-Tetrahydrodipicolinate + Acetyl-CoA + H2O <=> N-Acetyl-L-2-amino-6-oxopimelate + CoA (R04364, EC 2.3.1.89). Catalysed by tetrahydrodipicolinate N-acetyltransferase: dapD (MVE64_22360).
(6) N-Acetyl-L-2-amino-6-oxopimelate <=> N6-Acetyl-LL-2,6-diaminoheptanedioate. N6-Acetyl-LL-2,6-diaminoheptanedioate + 2-Oxoglutarate <=> N-Acetyl-L-2-amino-6-oxopimelate + L-Glutamate (R04467, EC 2.6.1.-). Catalysed by aminotransferase: MVE64_22180.
(7) N6-Acetyl-LL-2,6-diaminoheptanedioate <=> LL-2,6-Diaminoheptanedioate. N6-Acetyl-LL-2,6-diaminoheptanedioate + H2O <=> Acetate + LL-2,6-Diaminoheptanedioate (R02733, EC 3.5.1.47). Catalysed by N-acetyldiaminopimelate deacetylase: MVE64_22365.
(8) LL-2,6-Diaminoheptanedioate <=> meso-2,6-Diaminoheptanedioate (R02735, EC 5.1.1.7). Catalysed by diaminopimelate epimerase: dapF (MVE64_08735).
(9) meso-2,6-Diaminoheptanedioate <=> L-Lysine. meso-2,6-Diaminoheptanedioate <=> L-Lysine + CO2 (R00451, EC 4.1.1.20). Catalysed by diaminopimelate decarboxylase: lysA (MVE64_04480).

## Menaquinone biosynthesis, chorismate (+ polyprenyl-PP) => menaquinol (module M00116, complete in this genome)
(1) Chorismate <=> Isochorismate (R01717, EC 5.4.4.2). Catalysed by menaquinone-specific isochorismate synthase: MVE64_07805.
(2) Isochorismate <=> 2-Succinyl-5-enolpyruvyl-6-hydroxy-3-cyclohexene-1-carboxylate. Isochorismate + 2-Oxoglutarate <=> 2-Succinyl-5-enolpyruvyl-6-hydroxy-3-cyclohexene-1-carboxylate + CO2 (R08165, EC 2.2.1.9). Catalysed by 2-succinyl-5-enolpyruvyl-6-hydroxy-3-cyclohexene-1-carboxylate synthase: menD (MVE64_07800).
(3) 2-Succinyl-5-enolpyruvyl-6-hydroxy-3-cyclohexene-1-carboxylate <=> (1R,6R)-6-Hydroxy-2-succinylcyclohexa-2,4-diene-1-carboxylate. 2-Succinyl-5-enolpyruvyl-6-hydroxy-3-cyclohexene-1-carboxylate <=> (1R,6R)-6-Hydroxy-2-succinylcyclohexa-2,4-diene-1-carboxylate + Pyruvate (R08166, EC 4.2.99.20). Catalysed by 2-succinyl-6-hydroxy-2,4-cyclohexadiene-1-carboxylate synthase: menH (MVE64_07795).
(4) (1R,6R)-6-Hydroxy-2-succinylcyclohexa-2,4-diene-1-carboxylate <=> 2-Succinylbenzoate. 2-Succinylbenzoate + H2O <=> (1R,6R)-6-Hydroxy-2-succinylcyclohexa-2,4-diene-1-carboxylate (R04031, EC 4.2.1.113). Catalysed by o-succinylbenzoate synthase: menC (MVE64_07780).
(5) 2-Succinylbenzoate <=> 2-Succinylbenzoyl-CoA. ATP + 2-Succinylbenzoate + CoA <=> AMP + Diphosphate + 2-Succinylbenzoyl-CoA (R04030, EC 6.2.1.26). Catalysed by o-succinylbenzoate---CoA ligase: MVE64_07785.
(6) 2-Succinylbenzoyl-CoA <=> 1,4-Dihydroxy-2-naphthoyl-CoA. 2-Succinylbenzoyl-CoA <=> 1,4-Dihydroxy-2-naphthoyl-CoA + H2O (R07263, EC 4.1.3.36). Catalysed by naphthoate synthase: menB (MVE64_07790).
(7) 1,4-Dihydroxy-2-naphthoyl-CoA <=> 1,4-Dihydroxy-2-naphthoate. 1,4-Dihydroxy-2-naphthoyl-CoA + H2O <=> 1,4-Dihydroxy-2-naphthoate + CoA (R07262, EC 3.1.2.28). Catalysed by 1,4-dihydroxy-2-naphthoyl-CoA hydrolase: MVE64_08555.
(8) 1,4-Dihydroxy-2-naphthoate + all-trans-Polyprenyl diphosphate <=> Demethylmenaquinol. all-trans-Polyprenyl diphosphate + 1,4-Dihydroxy-2-naphthoate <=> Demethylmenaquinol + Diphosphate + CO2 (R10757, EC 2.5.1.74). Catalysed by 1,4-dihydroxy-2-naphthoate polyprenyltransferase: MVE64_07810.
(9) Demethylmenaquinol <=> Menaquinol. Demethylmenaquinol + S-Adenosyl-L-methionine <=> Menaquinol + S-Adenosyl-L-homocysteine (R09736, EC 2.1.1.163). Catalysed by demethylmenaquinone methyltransferase / 2-methoxy-6-polyprenyl-1,4-benzoquinol methylase: MVE64_04175.

## Heme biosynthesis, bacteria, glutamyl-tRNA => coproporphyrin III => heme (module M00926, complete in this genome)
(1) L-Glutamyl-tRNA(Glu) <=> (S)-4-Amino-5-oxopentanoate. L-Glutamyl-tRNA(Glu) + NADPH + H+ <=> (S)-4-Amino-5-oxopentanoate + tRNA(Glu) + NADP+ (R04109, EC 1.2.1.70). Catalysed by glutamyl-tRNA reductase: hemA (MVE64_06570).
(2) (S)-4-Amino-5-oxopentanoate <=> 5-Aminolevulinate. 5-Aminolevulinate <=> (S)-4-Amino-5-oxopentanoate (R02272, EC 5.4.3.8). Catalysed by glutamate-1-semialdehyde 2,1-aminomutase: hemL (MVE64_06545), MVE64_16470.
(3) 5-Aminolevulinate <=> Porphobilinogen. 2 5-Aminolevulinate <=> Porphobilinogen + 2 H2O (R00036, EC 4.2.1.24). Catalysed by porphobilinogen synthase: hemB (MVE64_06550).
(4) Porphobilinogen <=> Hydroxymethylbilane. 4 Porphobilinogen + H2O <=> Hydroxymethylbilane + 4 Ammonia (R00084, EC 2.5.1.61). Catalysed by hydroxymethylbilane synthase: hemC (MVE64_06560).
(5) Hydroxymethylbilane <=> Uroporphyrinogen III. Hydroxymethylbilane <=> Uroporphyrinogen III + H2O (R03165, EC 4.2.1.75). Catalysed by uroporphyrinogen-III synthase: MVE64_06555, MVE64_12765; uroporphyrinogen III methyltransferase / synthase: cobA (MVE64_12710).
(6) Uroporphyrinogen III <=> Coproporphyrinogen III. Uroporphyrinogen III <=> Coproporphyrinogen III + 4 CO2 (R03197, EC 4.1.1.37). Catalysed by uroporphyrinogen decarboxylase: hemE (MVE64_17525).
(7) Coproporphyrinogen III <=> Coproporphyrin III. Coproporphyrinogen III + 3 Oxygen <=> Coproporphyrin III + 3 Hydrogen peroxide (R04178, EC 1.3.3.15). Catalysed by protoporphyrinogen/coproporphyrinogen III oxidase: MVE64_08025.
(8) Coproporphyrin III <=> Fe-coproporphyrin III. Fe-coproporphyrin III + 2 H+ <=> Coproporphyrin III + Fe2+ (R11329, EC 4.99.1.9). Catalysed by protoporphyrin/coproporphyrin ferrochelatase: hemH (MVE64_17530).
(9) Fe-coproporphyrin III <=> Heme. Fe-coproporphyrin III + 2 Hydrogen peroxide <=> Heme + 2 CO2 + 4 H2O (R11522, EC 1.3.98.5). Catalysed by hydrogen peroxide-dependent heme synthase: MVE64_12480.

## Deoxyribonucleotide biosynthesis, ADP/GDP/CDP/UDP => dATP/dGTP/dCTP/dUTP (module M00053, complete in this genome)
(1) ADP <=> dADP. dADP + Thioredoxin disulfide + H2O <=> Thioredoxin + ADP (R02017, EC 1.17.4.1). Catalysed by ribonucleoside-diphosphate reductase alpha chain: MVE64_17220; ribonucleoside-diphosphate reductase beta chain: MVE64_07345, MVE64_17215.
(2) dADP <=> dATP. ATP + dADP <=> ADP + dATP (R01137, EC 2.7.4.6). Catalysed by nucleoside-diphosphate kinase: ndk (MVE64_04165), ndk (MVE64_25135).
(3) New starting compound: GDP <=> dGDP. dGDP + Thioredoxin disulfide + H2O <=> GDP + Thioredoxin (R02019, EC 1.17.4.1). Catalysed by ribonucleoside-diphosphate reductase alpha chain: MVE64_17220; ribonucleoside-diphosphate reductase beta chain: MVE64_07345, MVE64_17215.
(4) dGDP <=> dGTP. ATP + dGDP <=> ADP + dGTP (R01857, EC 2.7.4.6). Catalysed by nucleoside-diphosphate kinase: ndk.
(5) New starting compound: CDP <=> dCDP. dCDP + Thioredoxin disulfide + H2O <=> Thioredoxin + CDP (R02024, EC 1.17.4.1). Catalysed by ribonucleoside-diphosphate reductase alpha chain: MVE64_17220; ribonucleoside-diphosphate reductase beta chain: MVE64_07345, MVE64_17215.
(6) dCDP <=> dCTP. ATP + dCDP <=> ADP + dCTP (R02326, EC 2.7.4.6). Catalysed by nucleoside-diphosphate kinase: ndk.
(7) New starting compound: UDP <=> dUDP. dUDP + Thioredoxin disulfide + H2O <=> Thioredoxin + UDP (R02018, EC 1.17.4.1). Catalysed by ribonucleoside-diphosphate reductase alpha chain: MVE64_17220; ribonucleoside-diphosphate reductase beta chain: MVE64_07345, MVE64_17215.
(8) dUDP <=> dUTP. ATP + dUDP <=> ADP + dUTP (R02331, EC 2.7.4.6). Catalysed by nucleoside-diphosphate kinase: ndk.

## Siroheme biosynthesis, glutamyl-tRNA => siroheme (module M00846, complete in this genome)
(1) L-Glutamyl-tRNA(Glu) <=> (S)-4-Amino-5-oxopentanoate. Reaction R04109 (hemA), as in step 1 of module M00926.
(2) (S)-4-Amino-5-oxopentanoate <=> 5-Aminolevulinate. Reaction R02272 (hemL, MVE64_16470), as in step 2 of module M00926.
(3) 5-Aminolevulinate <=> Porphobilinogen. Reaction R00036 (hemB), as in step 3 of module M00926.
(4) Porphobilinogen <=> Hydroxymethylbilane. Reaction R00084 (hemC), as in step 4 of module M00926.
(5) Hydroxymethylbilane <=> Uroporphyrinogen III. Reaction R03165 (MVE64_06555, MVE64_12765, cobA), as in step 5 of module M00926.
(6) Uroporphyrinogen III <=> Precorrin 2. 2 S-Adenosyl-L-methionine + Uroporphyrinogen III <=> 2 S-Adenosyl-L-homocysteine + Precorrin 2 (R03194, EC 2.1.1.107). Catalysed by uroporphyrin-III C-methyltransferase: cobA (MVE64_23260), cobA (MVE64_25325); uroporphyrinogen III methyltransferase / synthase: cobA.
(7) Precorrin 2 <=> Sirohydrochlorin. Precorrin 2 + NAD+ <=> Sirohydrochlorin + NADH + H+ (R03947, EC 1.3.1.76). Catalysed by precorrin-2 dehydrogenase: MVE64_23270.
(8) Sirohydrochlorin <=> Siroheme. Siroheme + 2 H+ <=> Fe2+ + Sirohydrochlorin (R02864, EC 4.99.1.4). Catalysed by sirohydrochlorin ferrochelatase: MVE64_23265.

## PreQ1 biosynthesis, GTP => 7-Aminomethyl-7-deazaguanine (module M00988, complete in this genome)
(1) GTP <=> Formamidopyrimidine nucleoside triphosphate. GTP + H2O <=> Formamidopyrimidine nucleoside triphosphate (R00428, EC 3.5.4.16). Catalysed by GTP cyclohydrolase IA: folE (MVE64_04190); GTP cyclohydrolase IB: folE2 (MVE64_07705).
(2) Formamidopyrimidine nucleoside triphosphate <=> 2,5-Diaminopyrimidine nucleoside triphosphate. Formamidopyrimidine nucleoside triphosphate + H2O <=> 2,5-Diaminopyrimidine nucleoside triphosphate + Formate (R05046, EC 3.5.4.16). Catalysed by GTP cyclohydrolase IA: folE; GTP cyclohydrolase IB: folE2.
(3) 2,5-Diaminopyrimidine nucleoside triphosphate <=> 2,5-Diamino-6-(5'-triphosphoryl-3',4'-trihydroxy-2'-oxopentyl)-amino-4-oxopyrimidine (R05048, EC 3.5.4.16). Catalysed by GTP cyclohydrolase IA: folE; GTP cyclohydrolase IB: folE2.
(4) 2,5-Diamino-6-(5'-triphosphoryl-3',4'-trihydroxy-2'-oxopentyl)-amino-4-oxopyrimidine <=> 7,8-Dihydroneopterin 3'-triphosphate. 7,8-Dihydroneopterin 3'-triphosphate + H2O <=> 2,5-Diamino-6-(5'-triphosphoryl-3',4'-trihydroxy-2'-oxopentyl)-amino-4-oxopyrimidine (R04639, EC 3.5.4.16). Catalysed by GTP cyclohydrolase IA: folE; GTP cyclohydrolase IB: folE2.
